Transport, Mitochondrial in an organism or community that the file does not name
Subsystem of PS_DRAM_gapfilled_D-Glucose (NJPBioInfoProjects/bf768_final_project_psimiae_database), a genome-scale metabolic model of an organism or community that the file does not name. It holds 8 reactions and 8 genes.
The model file names no subsystems; reactions are grouped by the subsystem or pathway that their identifiers have in BiGG, VMH, KEGG or MetaCyc, so a group may be only a fragment of its pathway.

1. H2Ot5 (rxn05319_c0)
   H2O [extracellular space] <-> H2O [cytosol]
   Genes: GCF_000698265.1_ASM69826v1_genomic.fna_assembly_NZ_CP007637.1_4059_CDS and GCF_000698265.1_ASM69826v1_genomic.fna_assembly_NZ_CP007637.1_3204_CDS
   MetaNetX MNXR98641

2. SERt2 (rxn05307_c0), EC 2.A.42.-.-
   L-Serine [extracellular space] + H+ [extracellular space] <-> L-Serine [cytosol] + H+ [cytosol]
   Genes: GCF_000698265.1_ASM69826v1_genomic.fna_assembly_NZ_CP007637.1_2877_CDS or (GCF_000698265.1_ASM69826v1_genomic.fna_assembly_NZ_CP007637.1_996_CDS and GCF_000698265.1_ASM69826v1_genomic.fna_assembly_NZ_CP007637.1_2965_CDS)
   MetaNetX MNXR104352

3. Inorganic phosphate transporter (rxn05312_c0), EC 2.A.20.-.-
   Phosphate [cytosol] + H+ [cytosol] -> Phosphate [extracellular space] + H+ [extracellular space]
   Genes: GCF_000698265.1_ASM69826v1_genomic.fna_assembly_NZ_CP007637.1_1315_CDS
   MetaNetX MNXR102872

4. L-tryptophan transport in via proton symport (rxn05663_c0), EC 2.A.3.1.-
   L-Tryptophan [extracellular space] + H+ [extracellular space] <-> L-Tryptophan [cytosol] + H+ [cytosol]
   Genes: GCF_000698265.1_ASM69826v1_genomic.fna_assembly_NZ_CP007637.1_4392_CDS and GCF_000698265.1_ASM69826v1_genomic.fna_assembly_NZ_CP007637.1_4676_CDS
   MetaNetX MNXR104950

5. TYRt6 (rxn05301_c0), EC 2.A.3.1.-
   H+ [extracellular space] + L-Tyrosine [extracellular space] <-> H+ [cytosol] + L-Tyrosine [cytosol]
   Genes: GCF_000698265.1_ASM69826v1_genomic.fna_assembly_NZ_CP007637.1_4392_CDS and GCF_000698265.1_ASM69826v1_genomic.fna_assembly_NZ_CP007637.1_4676_CDS
   MetaNetX MNXR105003

6. L-asparagine transport in via proton symport (rxn05508_c0)
   L-Asparagine [extracellular space] + H+ [extracellular space] <-> H+ [cytosol] + L-Asparagine [cytosol]
   MetaNetX MNXR96066

7. L-valine transport in via proton symport (rxn05669_c0)
   L-Valine [extracellular space] + H+ [extracellular space] <-> L-Valine [cytosol] + H+ [cytosol]
   MetaNetX MNXR105188

8. 4-Aminobenzoate mitochondrial transport via diffusion (rxn09794_c0)
   ABEE [extracellular space] -> ABEE [cytosol]
   MetaNetX MNXR94995